Transport, extracellular in an organism or community that the file does not name (part 2 of 3)
Subsystem of HepatoNet_core (MatheusAmorim7/PhysiCellHepatocito), a genome-scale metabolic model of an organism or community that the file does not name. It holds 502 reactions.
The model file names no subsystems; reactions are grouped by the subsystem or pathway that their identifiers have in BiGG, VMH, KEGG or MetaCyc, so a group may be only a fragment of its pathway.

reaction | equation | compartment | EC | gene rule | PMID
Amino Acid-Polyamine-Organocation (APC) TCDB:2.A.3.8.15 | Citrulline [compartment s] + Tyrosine [cytosol] <-> Citrulline [cytosol] + Tyrosine [compartment s] | several | - | - | -
Amino Acid-Polyamine-Organocation (APC) TCDB:2.A.3.8.15 | Citrulline [compartment s] + Cysteine [cytosol] <-> Citrulline [cytosol] + Cysteine [compartment s] | several | - | - | -
Amino Acid-Polyamine-Organocation (APC) TCDB:2.A.3.8.15 | Citrulline [compartment s] + Leucine [cytosol] <-> Citrulline [cytosol] + Leucine [compartment s] | several | - | - | -
Amino Acid-Polyamine-Organocation (APC) TCDB:2.A.3.8.15 | Citrulline [compartment s] + Proline [cytosol] <-> Citrulline [cytosol] + Proline [compartment s] | several | - | - | -
Amino Acid-Polyamine-Organocation (APC) TCDB:2.A.3.8.15 | Citrulline [compartment s] + Valine [cytosol] <-> Citrulline [cytosol] + Valine [compartment s] | several | - | - | -
Amino Acid-Polyamine-Organocation (APC) TCDB:2.A.3.8.15 | Citrulline [compartment s] + Threonine [cytosol] <-> Citrulline [cytosol] + Threonine [compartment s] | several | - | - | -
Amino Acid-Polyamine-Organocation (APC) TCDB:2.A.3.8.15 | Citrulline [compartment s] + Isoleucine [cytosol] <-> Citrulline [cytosol] + Isoleucine [compartment s] | several | - | - | -
Amino Acid-Polyamine-Organocation (APC) TCDB:2.A.3.8.1 | Glutamine [compartment s] + Isoleucine [cytosol] <-> Glutamine [cytosol] + Isoleucine [compartment s] | several | - | - | -
Amino Acid-Polyamine-Organocation (APC) TCDB:2.A.3.8.1 | Glutamine [compartment s] + Valine [cytosol] <-> Glutamine [cytosol] + Valine [compartment s] | several | - | - | -
Amino Acid-Polyamine-Organocation (APC) TCDB:2.A.3.8.1 | Glutamine [compartment s] + Homoserine [cytosol] <-> Glutamine [cytosol] + Homoserine [compartment s] | several | - | - | -
Y+LAT2 Utilized transport | Glycine [compartment s] + Glutamine [cytosol] + Na+_s [compartment s] <-> Glycine [cytosol] + Glutamine [compartment s] + Na+_c [cytosol] | several | - | - | -
Y+LAT2 Utilized transport | Glutamine [compartment s] + Glycine [cytosol] + Na+_s [compartment s] <-> Glutamine [cytosol] + Glycine [compartment s] + Na+_c [cytosol] | several | - | - | -
Y+LAT2 Utilized transport | Glutamine [compartment s] + Methionine [cytosol] + Na+_s [compartment s] <-> Glutamine [cytosol] + Methionine [compartment s] + Na+_c [cytosol] | several | - | - | -
Y+LAT2 Utilized transport | Glutamine [compartment s] + Tryptophan [cytosol] + Na+_s [compartment s] <-> Glutamine [cytosol] + Tryptophan [compartment s] + Na+_c [cytosol] | several | - | - | -
Y+LAT2 Utilized transport | Glutamine [compartment s] + Phenylalanine [cytosol] + Na+_s [compartment s] <-> Glutamine [cytosol] + Phenylalanine [compartment s] + Na+_c [cytosol] | several | - | - | -
Y+LAT2 Utilized transport | Glutamine [compartment s] + Tyrosine [cytosol] + Na+_s [compartment s] <-> Glutamine [cytosol] + Tyrosine [compartment s] + Na+_c [cytosol] | several | - | - | -
Y+LAT2 Utilized transport | Glutamine [compartment s] + Leucine [cytosol] + Na+_s [compartment s] <-> Glutamine [cytosol] + Leucine [compartment s] + Na+_c [cytosol] | several | - | - | -
Y+LAT2 Utilized transport | Glutamine [compartment s] + Proline [cytosol] + Na+_s [compartment s] <-> Glutamine [cytosol] + Proline [compartment s] + Na+_c [cytosol] | several | - | - | -
Y+LAT2 Utilized transport | Glutamine [compartment s] + Valine [cytosol] + Na+_s [compartment s] <-> Glutamine [cytosol] + Valine [compartment s] + Na+_c [cytosol] | several | - | - | -
Y+LAT2 Utilized transport | Glutamine [compartment s] + Homoserine [cytosol] + Na+_s [compartment s] <-> Glutamine [cytosol] + Homoserine [compartment s] + Na+_c [cytosol] | several | - | - | -
Y+LAT2 Utilized transport | Glutamine [compartment s] + Isoleucine [cytosol] + Na+_s [compartment s] <-> Glutamine [cytosol] + Isoleucine [compartment s] + Na+_c [cytosol] | several | - | - | -
Y+LAT2 Utilized transport | Methionine [compartment s] + Glutamine [cytosol] + Na+_s [compartment s] <-> Methionine [cytosol] + Glutamine [compartment s] + Na+_c [cytosol] | several | - | - | -
Y+LAT2 Utilized transport | Tryptophan [compartment s] + Glutamine [cytosol] + Na+_s [compartment s] <-> Tryptophan [cytosol] + Glutamine [compartment s] + Na+_c [cytosol] | several | - | - | -
Y+LAT2 Utilized transport | Phenylalanine [compartment s] + Glutamine [cytosol] + Na+_s [compartment s] <-> Phenylalanine [cytosol] + Glutamine [compartment s] + Na+_c [cytosol] | several | - | - | -
Y+LAT2 Utilized transport | Tyrosine [compartment s] + Glutamine [cytosol] + Na+_s [compartment s] <-> Tyrosine [cytosol] + Glutamine [compartment s] + Na+_c [cytosol] | several | - | - | -
Y+LAT2 Utilized transport | Leucine [compartment s] + Glutamine [cytosol] + Na+_s [compartment s] <-> Leucine [cytosol] + Glutamine [compartment s] + Na+_c [cytosol] | several | - | - | -
Y+LAT2 Utilized transport | Proline [compartment s] + Glutamine [cytosol] + Na+_s [compartment s] <-> Proline [cytosol] + Glutamine [compartment s] + Na+_c [cytosol] | several | - | - | -
Y+LAT2 Utilized transport | Valine [compartment s] + Glutamine [cytosol] + Na+_s [compartment s] <-> Valine [cytosol] + Glutamine [compartment s] + Na+_c [cytosol] | several | - | - | -
Y+LAT2 Utilized transport | Homoserine [compartment s] + Glutamine [cytosol] + Na+_s [compartment s] <-> Homoserine [cytosol] + Glutamine [compartment s] + Na+_c [cytosol] | several | - | - | -
Y+LAT2 Utilized transport | Isoleucine [compartment s] + Glutamine [cytosol] + Na+_s [compartment s] <-> Isoleucine [cytosol] + Glutamine [compartment s] + Na+_c [cytosol] | several | - | - | -
Y+LAT2 Utilized transport | Glutamine [compartment s] + Na+_s [compartment s] + Lysine [cytosol] <-> Glutamine [cytosol] + Na+_c [cytosol] + Lysine [compartment s] | several | - | - | -
Y+LAT2 Utilized transport | Glutamine [compartment s] + Na+_s [compartment s] + Ornithine [cytosol] <-> Glutamine [cytosol] + Na+_c [cytosol] + Ornithine [compartment s] | several | - | - | -
Y+LAT2 Utilized transport | Glutamine [compartment s] + Na+_s [compartment s] + Histidine [cytosol] <-> Glutamine [cytosol] + Na+_c [cytosol] + Histidine [compartment s] | several | - | - | -
Amino Acid-Polyamine-Organocation (APC) TCDB:2.A.3.8.15 | Lysine [compartment s] + Glutamine [cytosol] <-> Lysine [cytosol] + Glutamine [compartment s] | several | - | - | -
Amino Acid-Polyamine-Organocation (APC) TCDB:2.A.3.8.15 | Ornithine [compartment s] + Glutamine [cytosol] <-> Ornithine [cytosol] + Glutamine [compartment s] | several | - | - | -
Amino Acid-Polyamine-Organocation (APC) TCDB:2.A.3.8.15 | Histidine [compartment s] + Glutamine [cytosol] <-> Histidine [cytosol] + Glutamine [compartment s] | several | - | - | -
Y+LAT2 Utilized transport | Lysine [compartment s] + Histidine [cytosol] <-> Lysine [cytosol] + Histidine [compartment s] | several | - | - | -
Y+LAT2 Utilized transport | Ornithine [compartment s] + Histidine [cytosol] <-> Ornithine [cytosol] + Histidine [compartment s] | several | - | - | -
Y+LAT2 Utilized transport | Glycine [compartment s] + Na+_s [compartment s] + Histidine [cytosol] <-> Glycine [cytosol] + Na+_c [cytosol] + Histidine [compartment s] | several | - | - | -
Amino Acid-Polyamine-Organocation (APC) TCDB:2.A.3.8.1 | Glycine [compartment s] + Methionine [cytosol] <-> Glycine [cytosol] + Methionine [compartment s] | several | - | - | -
Amino Acid-Polyamine-Organocation (APC) TCDB:2.A.3.8.1 | Glycine [compartment s] + Tryptophan [cytosol] <-> Glycine [cytosol] + Tryptophan [compartment s] | several | - | - | -
Amino Acid-Polyamine-Organocation (APC) TCDB:2.A.3.8.1 | Glycine [compartment s] + Phenylalanine [cytosol] <-> Glycine [cytosol] + Phenylalanine [compartment s] | several | - | - | -
Amino Acid-Polyamine-Organocation (APC) TCDB:2.A.3.8.1 | Glycine [compartment s] + Tyrosine [cytosol] <-> Glycine [cytosol] + Tyrosine [compartment s] | several | - | - | -
Amino Acid-Polyamine-Organocation (APC) TCDB:2.A.3.8.1 | Glycine [compartment s] + Leucine [cytosol] <-> Glycine [cytosol] + Leucine [compartment s] | several | - | - | -
Amino Acid-Polyamine-Organocation (APC) TCDB:2.A.3.8.1 | Glycine [compartment s] + Proline [cytosol] <-> Glycine [cytosol] + Proline [compartment s] | several | - | - | -
Amino Acid-Polyamine-Organocation (APC) TCDB:2.A.3.8.1 | Glycine [compartment s] + Valine [cytosol] <-> Glycine [cytosol] + Valine [compartment s] | several | - | - | -
Amino Acid-Polyamine-Organocation (APC) TCDB:2.A.3.8.1 | Glycine [compartment s] + Homoserine [cytosol] <-> Glycine [cytosol] + Homoserine [compartment s] | several | - | - | -
Y+LAT2 Utilized transport | Glycine [compartment s] + Serine [cytosol] + Na+_s [compartment s] <-> Glycine [cytosol] + Serine [compartment s] + Na+_c [cytosol] | several | - | - | -
Y+LAT2 Utilized transport | Glycine [compartment s] + Methionine [cytosol] + Na+_s [compartment s] <-> Glycine [cytosol] + Methionine [compartment s] + Na+_c [cytosol] | several | - | - | -
Y+LAT2 Utilized transport | Glycine [compartment s] + Tryptophan [cytosol] + Na+_s [compartment s] <-> Glycine [cytosol] + Tryptophan [compartment s] + Na+_c [cytosol] | several | - | - | -
Y+LAT2 Utilized transport | Glycine [compartment s] + Phenylalanine [cytosol] + Na+_s [compartment s] <-> Glycine [cytosol] + Phenylalanine [compartment s] + Na+_c [cytosol] | several | - | - | -
Y+LAT2 Utilized transport | Glycine [compartment s] + Tyrosine [cytosol] + Na+_s [compartment s] <-> Glycine [cytosol] + Tyrosine [compartment s] + Na+_c [cytosol] | several | - | - | -
Y+LAT2 Utilized transport | Glycine [compartment s] + Cysteine [cytosol] + Na+_s [compartment s] <-> Glycine [cytosol] + Cysteine [compartment s] + Na+_c [cytosol] | several | - | - | -
Amino Acid-Polyamine-Organocation (APC) TCDB:2.A.3.8.1 | Serine [compartment s] + Cysteine [cytosol] <-> Serine [cytosol] + Cysteine [compartment s] | several | - | - | -
Amino Acid-Polyamine-Organocation (APC) TCDB:2.A.3.8.1 | Methionine [compartment s] + Cysteine [cytosol] <-> Methionine [cytosol] + Cysteine [compartment s] | several | - | - | -
Amino Acid-Polyamine-Organocation (APC) TCDB:2.A.3.8.1 | Tryptophan [compartment s] + Cysteine [cytosol] <-> Tryptophan [cytosol] + Cysteine [compartment s] | several | - | - | -
Amino Acid-Polyamine-Organocation (APC) TCDB:2.A.3.8.1 | Tyrosine [compartment s] + Cysteine [cytosol] <-> Tyrosine [cytosol] + Cysteine [compartment s] | several | - | - | -
Amino Acid-Polyamine-Organocation (APC) TCDB:2.A.3.8.1 | Cysteine [compartment s] + Leucine [cytosol] <-> Cysteine [cytosol] + Leucine [compartment s] | several | - | - | -
Amino Acid-Polyamine-Organocation (APC) TCDB:2.A.3.8.1 | Cysteine [compartment s] + Proline [cytosol] <-> Cysteine [cytosol] + Proline [compartment s] | several | - | - | -
Amino Acid-Polyamine-Organocation (APC) TCDB:2.A.3.8.1 | Cysteine [compartment s] + Valine [cytosol] <-> Cysteine [cytosol] + Valine [compartment s] | several | - | - | -
Amino Acid-Polyamine-Organocation (APC) TCDB:2.A.3.8.1 | Cysteine [compartment s] + Threonine [cytosol] <-> Cysteine [cytosol] + Threonine [compartment s] | several | - | - | -
Amino Acid-Polyamine-Organocation (APC) TCDB:2.A.3.8.1 | Cysteine [compartment s] + Homoserine [cytosol] <-> Cysteine [cytosol] + Homoserine [compartment s] | several | - | - | -
Amino Acid-Polyamine-Organocation (APC) TCDB:2.A.3.8.1 | Cysteine [compartment s] + Isoleucine [cytosol] <-> Cysteine [cytosol] + Isoleucine [compartment s] | several | - | - | -
Y+LAT2 Utilized transport | Methionine [compartment s] + Cysteine [cytosol] + Na+_s [compartment s] <-> Methionine [cytosol] + Cysteine [compartment s] + Na+_c [cytosol] | several | - | - | -
Y+LAT2 Utilized transport | Tryptophan [compartment s] + Cysteine [cytosol] + Na+_s [compartment s] <-> Tryptophan [cytosol] + Cysteine [compartment s] + Na+_c [cytosol] | several | - | - | -
Y+LAT2 Utilized transport | Phenylalanine [compartment s] + Cysteine [cytosol] + Na+_s [compartment s] <-> Phenylalanine [cytosol] + Cysteine [compartment s] + Na+_c [cytosol] | several | - | - | -
Y+LAT2 Utilized transport | Tyrosine [compartment s] + Cysteine [cytosol] + Na+_s [compartment s] <-> Tyrosine [cytosol] + Cysteine [compartment s] + Na+_c [cytosol] | several | - | - | -
Y+LAT2 Utilized transport | Cysteine [compartment s] + Glycine [cytosol] + Na+_s [compartment s] <-> Cysteine [cytosol] + Glycine [compartment s] + Na+_c [cytosol] | several | - | - | -
Y+LAT2 Utilized transport | Cysteine [compartment s] + Methionine [cytosol] + Na+_s [compartment s] <-> Cysteine [cytosol] + Methionine [compartment s] + Na+_c [cytosol] | several | - | - | -
Y+LAT2 Utilized transport | Cysteine [compartment s] + Tryptophan [cytosol] + Na+_s [compartment s] <-> Cysteine [cytosol] + Tryptophan [compartment s] + Na+_c [cytosol] | several | - | - | -
Y+LAT2 Utilized transport | Cysteine [compartment s] + Phenylalanine [cytosol] + Na+_s [compartment s] <-> Cysteine [cytosol] + Phenylalanine [compartment s] + Na+_c [cytosol] | several | - | - | -
Y+LAT2 Utilized transport | Cysteine [compartment s] + Tyrosine [cytosol] + Na+_s [compartment s] <-> Cysteine [cytosol] + Tyrosine [compartment s] + Na+_c [cytosol] | several | - | - | -
Y+LAT2 Utilized transport | Cysteine [compartment s] + Leucine [cytosol] + Na+_s [compartment s] <-> Cysteine [cytosol] + Leucine [compartment s] + Na+_c [cytosol] | several | - | - | -
Y+LAT2 Utilized transport | Cysteine [compartment s] + Proline [cytosol] + Na+_s [compartment s] <-> Cysteine [cytosol] + Proline [compartment s] + Na+_c [cytosol] | several | - | - | -
Y+LAT2 Utilized transport | Cysteine [compartment s] + Valine [cytosol] + Na+_s [compartment s] <-> Cysteine [cytosol] + Valine [compartment s] + Na+_c [cytosol] | several | - | - | -
Y+LAT2 Utilized transport | Cysteine [compartment s] + Homoserine [cytosol] + Na+_s [compartment s] <-> Cysteine [cytosol] + Homoserine [compartment s] + Na+_c [cytosol] | several | - | - | -
Y+LAT2 Utilized transport | Cysteine [compartment s] + Isoleucine [cytosol] + Na+_s [compartment s] <-> Cysteine [cytosol] + Isoleucine [compartment s] + Na+_c [cytosol] | several | - | - | -
Y+LAT2 Utilized transport | Leucine [compartment s] + Cysteine [cytosol] + Na+_s [compartment s] <-> Leucine [cytosol] + Cysteine [compartment s] + Na+_c [cytosol] | several | - | - | -
Y+LAT2 Utilized transport | Proline [compartment s] + Cysteine [cytosol] + Na+_s [compartment s] <-> Proline [cytosol] + Cysteine [compartment s] + Na+_c [cytosol] | several | - | - | -
Y+LAT2 Utilized transport | Valine [compartment s] + Cysteine [cytosol] + Na+_s [compartment s] <-> Valine [cytosol] + Cysteine [compartment s] + Na+_c [cytosol] | several | - | - | -
Y+LAT2 Utilized transport | Homoserine [compartment s] + Cysteine [cytosol] + Na+_s [compartment s] <-> Homoserine [cytosol] + Cysteine [compartment s] + Na+_c [cytosol] | several | - | - | -
Y+LAT2 Utilized transport | Isoleucine [compartment s] + Cysteine [cytosol] + Na+_s [compartment s] <-> Isoleucine [cytosol] + Cysteine [compartment s] + Na+_c [cytosol] | several | - | - | -
Y+LAT2 Utilized transport | Cysteine [compartment s] + Na+_s [compartment s] + Lysine [cytosol] <-> Cysteine [cytosol] + Na+_c [cytosol] + Lysine [compartment s] | several | - | - | -
Y+LAT2 Utilized transport | Cysteine [compartment s] + Na+_s [compartment s] + Ornithine [cytosol] <-> Cysteine [cytosol] + Na+_c [cytosol] + Ornithine [compartment s] | several | - | - | -
Y+LAT2 Utilized transport | Cysteine [compartment s] + Na+_s [compartment s] + Histidine [cytosol] <-> Cysteine [cytosol] + Na+_c [cytosol] + Histidine [compartment s] | several | - | - | -
Amino Acid-Polyamine-Organocation (APC) TCDB:2.A.3.8.15 | Lysine [compartment s] + Cysteine [cytosol] <-> Lysine [cytosol] + Cysteine [compartment s] | several | - | - | -
Amino Acid-Polyamine-Organocation (APC) TCDB:2.A.3.8.15 | Ornithine [compartment s] + Cysteine [cytosol] <-> Ornithine [cytosol] + Cysteine [compartment s] | several | - | - | -
Amino Acid-Polyamine-Organocation (APC) TCDB:2.A.3.8.15 | Histidine [compartment s] + Cysteine [cytosol] <-> Histidine [cytosol] + Cysteine [compartment s] | several | - | - | -
Y+LAT2 Utilized transport | Serine [compartment s] + Na+_s [compartment s] + Histidine [cytosol] <-> Serine [cytosol] + Na+_c [cytosol] + Histidine [compartment s] | several | - | - | -
Y+LAT2 Utilized transport | Methionine [compartment s] + Na+_s [compartment s] + Histidine [cytosol] <-> Methionine [cytosol] + Na+_c [cytosol] + Histidine [compartment s] | several | - | - | -
Y+LAT2 Utilized transport | Tryptophan [compartment s] + Na+_s [compartment s] + Histidine [cytosol] <-> Tryptophan [cytosol] + Na+_c [cytosol] + Histidine [compartment s] | several | - | - | -
Y+LAT2 Utilized transport | Phenylalanine [compartment s] + Na+_s [compartment s] + Histidine [cytosol] <-> Phenylalanine [cytosol] + Na+_c [cytosol] + Histidine [compartment s] | several | - | - | -
Y+LAT2 Utilized transport | Tyrosine [compartment s] + Na+_s [compartment s] + Histidine [cytosol] <-> Tyrosine [cytosol] + Na+_c [cytosol] + Histidine [compartment s] | several | - | - | -
Y+LAT2 Utilized transport | Leucine [compartment s] + Na+_s [compartment s] + Histidine [cytosol] <-> Leucine [cytosol] + Na+_c [cytosol] + Histidine [compartment s] | several | - | - | -
Y+LAT2 Utilized transport | Proline [compartment s] + Na+_s [compartment s] + Histidine [cytosol] <-> Proline [cytosol] + Na+_c [cytosol] + Histidine [compartment s] | several | - | - | -
Y+LAT2 Utilized transport | Valine [compartment s] + Na+_s [compartment s] + Histidine [cytosol] <-> Valine [cytosol] + Na+_c [cytosol] + Histidine [compartment s] | several | - | - | -
Y+LAT2 Utilized transport | Threonine [compartment s] + Na+_s [compartment s] + Histidine [cytosol] <-> Threonine [cytosol] + Na+_c [cytosol] + Histidine [compartment s] | several | - | - | -
Y+LAT2 Utilized transport | Homoserine [compartment s] + Na+_s [compartment s] + Histidine [cytosol] <-> Homoserine [cytosol] + Na+_c [cytosol] + Histidine [compartment s] | several | - | - | -
Y+LAT2 Utilized transport | Isoleucine [compartment s] + Na+_s [compartment s] + Histidine [cytosol] <-> Isoleucine [cytosol] + Na+_c [cytosol] + Histidine [compartment s] | several | - | - | -
Amino Acid-Polyamine-Organocation (APC) TCDB:2.A.3.8.15 | Histidine [compartment s] + Glycine [cytosol] <-> Histidine [cytosol] + Glycine [compartment s] | several | - | - | -
Y+LAT2 Utilized transport | Glycine [compartment s] + Leucine [cytosol] + Na+_s [compartment s] <-> Glycine [cytosol] + Leucine [compartment s] + Na+_c [cytosol] | several | - | - | -
Y+LAT2 Utilized transport | Glycine [compartment s] + Proline [cytosol] + Na+_s [compartment s] <-> Glycine [cytosol] + Proline [compartment s] + Na+_c [cytosol] | several | - | - | -
Y+LAT2 Utilized transport | Glycine [compartment s] + Valine [cytosol] + Na+_s [compartment s] <-> Glycine [cytosol] + Valine [compartment s] + Na+_c [cytosol] | several | - | - | -
Y+LAT2 Utilized transport | Glycine [compartment s] + Threonine [cytosol] + Na+_s [compartment s] <-> Glycine [cytosol] + Threonine [compartment s] + Na+_c [cytosol] | several | - | - | -
Y+LAT2 Utilized transport | Glycine [compartment s] + Homoserine [cytosol] + Na+_s [compartment s] <-> Glycine [cytosol] + Homoserine [compartment s] + Na+_c [cytosol] | several | - | - | -
Y+LAT2 Utilized transport | Glycine [compartment s] + Isoleucine [cytosol] + Na+_s [compartment s] <-> Glycine [cytosol] + Isoleucine [compartment s] + Na+_c [cytosol] | several | - | - | -
Y+LAT2 Utilized transport | Serine [compartment s] + Glycine [cytosol] + Na+_s [compartment s] <-> Serine [cytosol] + Glycine [compartment s] + Na+_c [cytosol] | several | - | - | -
Y+LAT2 Utilized transport | Methionine [compartment s] + Glycine [cytosol] + Na+_s [compartment s] <-> Methionine [cytosol] + Glycine [compartment s] + Na+_c [cytosol] | several | - | - | -
Y+LAT2 Utilized transport | Tryptophan [compartment s] + Glycine [cytosol] + Na+_s [compartment s] <-> Tryptophan [cytosol] + Glycine [compartment s] + Na+_c [cytosol] | several | - | - | -
Y+LAT2 Utilized transport | Phenylalanine [compartment s] + Glycine [cytosol] + Na+_s [compartment s] <-> Phenylalanine [cytosol] + Glycine [compartment s] + Na+_c [cytosol] | several | - | - | -
Y+LAT2 Utilized transport | Tyrosine [compartment s] + Glycine [cytosol] + Na+_s [compartment s] <-> Tyrosine [cytosol] + Glycine [compartment s] + Na+_c [cytosol] | several | - | - | -
Y+LAT2 Utilized transport | Leucine [compartment s] + Glycine [cytosol] + Na+_s [compartment s] <-> Leucine [cytosol] + Glycine [compartment s] + Na+_c [cytosol] | several | - | - | -
Y+LAT2 Utilized transport | Proline [compartment s] + Glycine [cytosol] + Na+_s [compartment s] <-> Proline [cytosol] + Glycine [compartment s] + Na+_c [cytosol] | several | - | - | -
Y+LAT2 Utilized transport | Valine [compartment s] + Glycine [cytosol] + Na+_s [compartment s] <-> Valine [cytosol] + Glycine [compartment s] + Na+_c [cytosol] | several | - | - | -
Y+LAT2 Utilized transport | Threonine [compartment s] + Glycine [cytosol] + Na+_s [compartment s] <-> Threonine [cytosol] + Glycine [compartment s] + Na+_c [cytosol] | several | - | - | -
Y+LAT2 Utilized transport | Homoserine [compartment s] + Glycine [cytosol] + Na+_s [compartment s] <-> Homoserine [cytosol] + Glycine [compartment s] + Na+_c [cytosol] | several | - | - | -
Y+LAT2 Utilized transport | Isoleucine [compartment s] + Glycine [cytosol] + Na+_s [compartment s] <-> Isoleucine [cytosol] + Glycine [compartment s] + Na+_c [cytosol] | several | - | - | -
Y+LAT2 Utilized transport | Glycine [compartment s] + Na+_s [compartment s] + Lysine [cytosol] <-> Glycine [cytosol] + Na+_c [cytosol] + Lysine [compartment s] | several | - | - | -
Y+LAT2 Utilized transport | Glycine [compartment s] + Na+_s [compartment s] + Ornithine [cytosol] <-> Glycine [cytosol] + Na+_c [cytosol] + Ornithine [compartment s] | several | - | - | -
Amino Acid-Polyamine-Organocation (APC) TCDB:2.A.3.8.15 | Lysine [compartment s] + Glycine [cytosol] <-> Lysine [cytosol] + Glycine [compartment s] | several | - | - | -
Amino Acid-Polyamine-Organocation (APC) TCDB:2.A.3.8.15 | Ornithine [compartment s] + Glycine [cytosol] <-> Ornithine [cytosol] + Glycine [compartment s] | several | - | - | -
Y+LAT2 Utilized transport | Lysine [compartment s] + Ornithine [cytosol] <-> Lysine [cytosol] + Ornithine [compartment s] | several | - | - | -
Y+LAT2 Utilized transport | Methionine [compartment s] + Na+_s [compartment s] + Lysine [cytosol] <-> Methionine [cytosol] + Na+_c [cytosol] + Lysine [compartment s] | several | - | - | -
Y+LAT2 Utilized transport | Tryptophan [compartment s] + Na+_s [compartment s] + Lysine [cytosol] <-> Tryptophan [cytosol] + Na+_c [cytosol] + Lysine [compartment s] | several | - | - | -
Y+LAT2 Utilized transport | Phenylalanine [compartment s] + Na+_s [compartment s] + Lysine [cytosol] <-> Phenylalanine [cytosol] + Na+_c [cytosol] + Lysine [compartment s] | several | - | - | -
Y+LAT2 Utilized transport | Tyrosine [compartment s] + Na+_s [compartment s] + Lysine [cytosol] <-> Tyrosine [cytosol] + Na+_c [cytosol] + Lysine [compartment s] | several | - | - | -
Y+LAT2 Utilized transport | Leucine [compartment s] + Na+_s [compartment s] + Lysine [cytosol] <-> Leucine [cytosol] + Na+_c [cytosol] + Lysine [compartment s] | several | - | - | -
Amino Acid-Polyamine-Organocation (APC) TCDB:2.A.3.8.1 | Serine [compartment s] + Leucine [cytosol] <-> Serine [cytosol] + Leucine [compartment s] | several | - | - | -
Amino Acid-Polyamine-Organocation (APC) TCDB:2.A.3.8.1 | Tryptophan [compartment s] + Leucine [cytosol] <-> Tryptophan [cytosol] + Leucine [compartment s] | several | - | - | -
r1620 | Phenylalanine [compartment s] + Leucine [cytosol] <-> Phenylalanine [cytosol] + Leucine [compartment s] | several | - | - | -
Amino Acid-Polyamine-Organocation (APC) TCDB:2.A.3.8.1 | Tyrosine [compartment s] + Leucine [cytosol] <-> Tyrosine [cytosol] + Leucine [compartment s] | several | - | - | -
Amino Acid-Polyamine-Organocation (APC) TCDB:2.A.3.8.1 | Leucine [compartment s] + Proline [cytosol] <-> Leucine [cytosol] + Proline [compartment s] | several | - | - | -
Amino Acid-Polyamine-Organocation (APC) TCDB:2.A.3.8.1 | Leucine [compartment s] + Threonine [cytosol] <-> Leucine [cytosol] + Threonine [compartment s] | several | - | - | -
Amino Acid-Polyamine-Organocation (APC) TCDB:2.A.3.8.1 | Leucine [compartment s] + Homoserine [cytosol] <-> Leucine [cytosol] + Homoserine [compartment s] | several | - | - | -
Amino Acid-Polyamine-Organocation (APC) TCDB:2.A.3.8.1 | Serine [compartment s] + Homoserine [cytosol] <-> Serine [cytosol] + Homoserine [compartment s] | several | - | - | -
Amino Acid-Polyamine-Organocation (APC) TCDB:2.A.3.8.1 | Methionine [compartment s] + Homoserine [cytosol] <-> Methionine [cytosol] + Homoserine [compartment s] | several | - | - | -
Amino Acid-Polyamine-Organocation (APC) TCDB:2.A.3.8.1 | Tryptophan [compartment s] + Homoserine [cytosol] <-> Tryptophan [cytosol] + Homoserine [compartment s] | several | - | - | -
Amino Acid-Polyamine-Organocation (APC) TCDB:2.A.3.8.1 | Phenylalanine [compartment s] + Homoserine [cytosol] <-> Phenylalanine [cytosol] + Homoserine [compartment s] | several | - | - | -
Amino Acid-Polyamine-Organocation (APC) TCDB:2.A.3.8.1 | Tyrosine [compartment s] + Homoserine [cytosol] <-> Tyrosine [cytosol] + Homoserine [compartment s] | several | - | - | -
Amino Acid-Polyamine-Organocation (APC) TCDB:2.A.3.8.1 | Proline [compartment s] + Homoserine [cytosol] <-> Proline [cytosol] + Homoserine [compartment s] | several | - | - | -
Amino Acid-Polyamine-Organocation (APC) TCDB:2.A.3.8.1 | Valine [compartment s] + Homoserine [cytosol] <-> Valine [cytosol] + Homoserine [compartment s] | several | - | - | -
Amino Acid-Polyamine-Organocation (APC) TCDB:2.A.3.8.1 | Threonine [compartment s] + Homoserine [cytosol] <-> Threonine [cytosol] + Homoserine [compartment s] | several | - | - | -
Amino Acid-Polyamine-Organocation (APC) TCDB:2.A.3.8.1 | Homoserine [compartment s] + Isoleucine [cytosol] <-> Homoserine [cytosol] + Isoleucine [compartment s] | several | - | - | -
Y+LAT2 Utilized transport | Serine [compartment s] + Homoserine [cytosol] + Na+_s [compartment s] <-> Serine [cytosol] + Homoserine [compartment s] + Na+_c [cytosol] | several | - | - | -
Y+LAT2 Utilized transport | Methionine [compartment s] + Homoserine [cytosol] + Na+_s [compartment s] <-> Methionine [cytosol] + Homoserine [compartment s] + Na+_c [cytosol] | several | - | - | -
Y+LAT2 Utilized transport | Tryptophan [compartment s] + Homoserine [cytosol] + Na+_s [compartment s] <-> Tryptophan [cytosol] + Homoserine [compartment s] + Na+_c [cytosol] | several | - | - | -
Y+LAT2 Utilized transport | Phenylalanine [compartment s] + Homoserine [cytosol] + Na+_s [compartment s] <-> Phenylalanine [cytosol] + Homoserine [compartment s] + Na+_c [cytosol] | several | - | - | -
Y+LAT2 Utilized transport | Tyrosine [compartment s] + Homoserine [cytosol] + Na+_s [compartment s] <-> Tyrosine [cytosol] + Homoserine [compartment s] + Na+_c [cytosol] | several | - | - | -
Y+LAT2 Utilized transport | Leucine [compartment s] + Homoserine [cytosol] + Na+_s [compartment s] <-> Leucine [cytosol] + Homoserine [compartment s] + Na+_c [cytosol] | several | - | - | -
Y+LAT2 Utilized transport | Proline [compartment s] + Homoserine [cytosol] + Na+_s [compartment s] <-> Proline [cytosol] + Homoserine [compartment s] + Na+_c [cytosol] | several | - | - | -
Y+LAT2 Utilized transport | Valine [compartment s] + Homoserine [cytosol] + Na+_s [compartment s] <-> Valine [cytosol] + Homoserine [compartment s] + Na+_c [cytosol] | several | - | - | -
Y+LAT2 Utilized transport | Threonine [compartment s] + Homoserine [cytosol] + Na+_s [compartment s] <-> Threonine [cytosol] + Homoserine [compartment s] + Na+_c [cytosol] | several | - | - | -
Y+LAT2 Utilized transport | Homoserine [compartment s] + Serine [cytosol] + Na+_s [compartment s] <-> Homoserine [cytosol] + Serine [compartment s] + Na+_c [cytosol] | several | - | - | -
Y+LAT2 Utilized transport | Homoserine [compartment s] + Methionine [cytosol] + Na+_s [compartment s] <-> Homoserine [cytosol] + Methionine [compartment s] + Na+_c [cytosol] | several | - | - | -
Y+LAT2 Utilized transport | Homoserine [compartment s] + Tryptophan [cytosol] + Na+_s [compartment s] <-> Homoserine [cytosol] + Tryptophan [compartment s] + Na+_c [cytosol] | several | - | - | -
Y+LAT2 Utilized transport | Homoserine [compartment s] + Phenylalanine [cytosol] + Na+_s [compartment s] <-> Homoserine [cytosol] + Phenylalanine [compartment s] + Na+_c [cytosol] | several | - | - | -
Y+LAT2 Utilized transport | Homoserine [compartment s] + Tyrosine [cytosol] + Na+_s [compartment s] <-> Homoserine [cytosol] + Tyrosine [compartment s] + Na+_c [cytosol] | several | - | - | -
Y+LAT2 Utilized transport | Homoserine [compartment s] + Leucine [cytosol] + Na+_s [compartment s] <-> Homoserine [cytosol] + Leucine [compartment s] + Na+_c [cytosol] | several | - | - | -
Y+LAT2 Utilized transport | Homoserine [compartment s] + Proline [cytosol] + Na+_s [compartment s] <-> Homoserine [cytosol] + Proline [compartment s] + Na+_c [cytosol] | several | - | - | -
Y+LAT2 Utilized transport | Homoserine [compartment s] + Valine [cytosol] + Na+_s [compartment s] <-> Homoserine [cytosol] + Valine [compartment s] + Na+_c [cytosol] | several | - | - | -
Y+LAT2 Utilized transport | Homoserine [compartment s] + Threonine [cytosol] + Na+_s [compartment s] <-> Homoserine [cytosol] + Threonine [compartment s] + Na+_c [cytosol] | several | - | - | -
Y+LAT2 Utilized transport | Homoserine [compartment s] + Isoleucine [cytosol] + Na+_s [compartment s] <-> Homoserine [cytosol] + Isoleucine [compartment s] + Na+_c [cytosol] | several | - | - | -
Y+LAT2 Utilized transport | Isoleucine [compartment s] + Homoserine [cytosol] + Na+_s [compartment s] <-> Isoleucine [cytosol] + Homoserine [compartment s] + Na+_c [cytosol] | several | - | - | -
Y+LAT2 Utilized transport | Homoserine [compartment s] + Na+_s [compartment s] + Lysine [cytosol] <-> Homoserine [cytosol] + Na+_c [cytosol] + Lysine [compartment s] | several | - | - | -
Amino Acid-Polyamine-Organocation (APC) TCDB:2.A.3.8.15 | Lysine [compartment s] + Homoserine [cytosol] <-> Lysine [cytosol] + Homoserine [compartment s] | several | - | - | -
Amino Acid-Polyamine-Organocation (APC) TCDB:2.A.3.8.15 | Histidine [compartment s] + Homoserine [cytosol] <-> Histidine [cytosol] + Homoserine [compartment s] | several | - | - | -
Amino Acid-Polyamine-Organocation (APC) TCDB:2.A.3.8.15 | Histidine [compartment s] + Serine [cytosol] <-> Histidine [cytosol] + Serine [compartment s] | several | - | - | -